blankName (saracardoso/Metabolic_Models): Pool reactions
Organism: Homo sapiens
25 reactions and 19 genes.

reaction | equation | compartment | EC | gene rule | PMID
MAR00010 | 1-acylglycerol-VLDL pool + H2O => glycerol + fatty acid-VLDL pool | cytosol | 3.1.1.23 | MGLL or ABHD12 or ABHD6 | - Closed in the default model.
MAR00011 | 0.5 fatty acid-chylomicron pool + 0.5 fatty acid-VLDL pool => fatty acid-uptake pool | extracellular | - | - | - Closed in the default model.
MAR00012 | fatty acid-uptake pool => 0.0001 (10Z)-heptadecenoic acid + 0.0001 (11Z,14Z)-eicosadienoic acid + 0.0001 (11Z,14Z,17Z)-eicosatrienoic acid + 0.0001 (13Z)-eicosenoic acid + 0.0001 (13Z)-octadecenoic acid + 0.0001 (13Z,16Z)-docosadienoic acid + 0.0001 (4Z,7Z,10Z,13Z,16Z)-DPA + 0.0001 (6Z,9Z)-octadecadienoic acid + 0.0001 (6Z,9Z,12Z,15Z,18Z)-TPA + 0.0001 (6Z,9Z,12Z,15Z,18Z,21Z)-THA + 0.0001 (7Z)-octadecenoic acid + 0.0001 (7Z)-tetradecenoic acid + 0.0001 (9E)-tetradecenoic acid + 0.0001 (9Z,12Z,15Z,18Z)-TTA + 0.0001 (9Z,12Z,15Z,18Z,21Z)-TPA + 0.0001 10,13,16,19-docosatetraenoic acid + 0.0001 10,13,16-docosatriynoic acid + 0.0001 12,15,18,21-tetracosatetraenoic acid + 0.0001 13,16,19-docosatrienoic acid + 0.0001 7-palmitoleic acid + 0.0001 8,11-eicosadienoic acid + 0.0001 9-eicosenoic acid + 0.0001 9-heptadecylenic acid + 0.0001 adrenic acid + 0.0082 arachidonate + 0.0001 behenic acid + 0.0001 cerotic acid + 0.0001 cis-cetoleic acid + 0.0001 cis-erucic acid + 0.0001 cis-gondoic acid + 0.0001 cis-vaccenic acid + 0.0041 DHA + 0.002 dihomo-gamma-linolenate + 0.0001 DPA + 0.0001 eicosanoate + 0.0001 elaidate + 0.001 EPA + 0.0001 gamma-linolenate + 0.0001 henicosanoic acid + 0.0001 lauric acid + 0.0001 lignocerate + 0.1535 linoleate + 0.0092 linolenate + 0.0001 margaric acid + 0.0001 mead acid + 0.0338 myristic acid + 0.0001 nervonic acid + 0.0001 nonadecylic acid + 0.3837 oleate + 0.0001 omega-3-arachidonic acid + 0.3015 palmitate + 0.0522 palmitolate + 0.0001 pentadecylic acid + 0.0001 physeteric acid + 0.046 stearate + 0.0001 stearidonic acid + 0.0001 tricosanoic acid + 0.0001 tridecylic acid + 0.0001 ximenic acid | extracellular | - | - | - Closed in the default model.
MAR00013 | HDL => 20 cholesterol + 160 cholesterol-ester pool + HDL remnant | extracellular | 3.1.1.34 | LPL | - Closed in the default model.
MAR00014 | LDL => 680 cholesterol + 1515 cholesterol-ester pool + LDL remnant | extracellular | 3.1.1.34 | LPL | - Closed in the default model.
MAR00477 | 2 bile-PC pool + PC-LD pool + PE-LD pool => phospholipids extracellular pool | extracellular | - | - | - Closed in the default model.
MAR01185 | 4(R)-hydroxy-dodec-(6Z)-enoate + CoA => (2E)-dodecenoyl-CoA + H+ + O2 | mitochondria | - | - | -
MAR01227 | 4(S)-hydroxy-dodec-(6Z)-enoate + CoA => (2E)-dodecenoyl-CoA + H+ + O2 | mitochondria | - | - | -
MAR05233 | HDL remnant => 2 apoA1 + 30 H+ + 90 PC-LD pool + 25 PE-LD pool + 30 PS-LD pool + 75 SM pool | lysosome | - | - | - Closed in the default model.
MAR05234 | 2 apoA1 + 20 cholesterol + 160 cholesterol-ester pool + 30 H+ + 90 PC-LD pool + 25 PE-LD pool + 30 PS-LD pool + 75 SM pool => HDL | endoplasmic reticulum | - | - | - Closed in the default model.
MAR05238 | LDL remnant => 25 2-lysolecithin pool + apoB100 + 110 CDP-diacylglycerol-LD-PI pool + 220 H+ + 425 PC-LD pool + 30 PE-LD pool + 160 SM pool | lysosome | - | - | - Closed in the default model.
MAR05239 | 25 2-lysolecithin pool + apoB100 + 110 CDP-diacylglycerol-LD-PI pool + 680 cholesterol + 1515 cholesterol-ester pool + 220 H+ + 425 PC-LD pool + 30 PE-LD pool + 160 SM pool => LDL | endoplasmic reticulum | - | - | - Closed in the default model.
MAR05243 | VLDL remnant => 165 2-lysolecithin pool + apoB100 + 7 apoE + 500 cholesterol + 1645 cholesterol-ester pool + H+ + 2165 PC-LD pool + 185 PE-LD pool + PI pool + 755 SM pool | lysosome | - | - | -
cholesterol-ester pool formation and breakdown | cholesterol-ester pool => 0.0004 cholesterol-ester-10,13,16,19-docosa + 0.0004 cholesterol-ester-10,13,16-docosa + 0.0004 cholesterol-ester-10-hepta + 0.0004 cholesterol-ester-11,14,17-eico + 0.0004 cholesterol-ester-11,14-eicosa + 0.0004 cholesterol-ester-11-docose + 0.0004 cholesterol-ester-11-eico + 0.0004 cholesterol-ester-12,15,18,21-tetracosa + 0.0004 cholesterol-ester-13,16,19-doco + 0.0004 cholesterol-ester-13,16-docosa + 0.0004 cholesterol-ester-13-docose + 0.0004 cholesterol-ester-13-eicose + 0.0004 cholesterol-ester-13-octade + 0.0004 cholesterol-ester-15-tetra + 0.0278 cholesterol-ester-4,7,10,13,16,19-doco + 0.0038 cholesterol-ester-4,7,10,13,16-docosa + 0.0116 cholesterol-ester-5,8,11,14,17-eico + 0.0004 cholesterol-ester-5,8,11-eico + 0.0004 cholesterol-ester-5-tetra + 0.0004 cholesterol-ester-6,9,12,15,18,21-tetra + 0.0004 cholesterol-ester-6,9,12,15,18-tetraco + 0.0025 cholesterol-ester-6,9,12,15-octa + 0.0004 cholesterol-ester-6,9-octa + 0.0059 cholesterol-ester-7,10,13,16,19-docosa + 0.0014 cholesterol-ester-7,10,13,16-docosa + 0.0004 cholesterol-ester-7-hexa + 0.0004 cholesterol-ester-7-octade + 0.0004 cholesterol-ester-7-tetrade + 0.0115 cholesterol-ester-8,11,14,17-eico + 0.0004 cholesterol-ester-8,11-eico + 0.0004 cholesterol-ester-9,12,15,18,21-tetra + 0.0004 cholesterol-ester-9,12,15,18-tetraco + 0.0004 cholesterol-ester-9-eicose + 0.0004 cholesterol-ester-9-heptade + 0.0004 cholesterol-ester-9-octa + 0.0004 cholesterol-ester-9-tetrade + 0.1083 cholesterol-ester-arach + 0.025 cholesterol-ester-cis-vac + 0.0215 cholesterol-ester-dihomo-gamma + 0.0004 cholesterol-ester-docosa + 0.0004 cholesterol-ester-eico + 0.0029 cholesterol-ester-gamma-lin + 0.0004 cholesterol-ester-heneico + 0.0004 cholesterol-ester-hepta + 0.0004 cholesterol-ester-hexacosa + 0.0004 cholesterol-ester-hexecose + 0.0004 cholesterol-ester-laur + 0.1915 cholesterol-ester-lin + 0.0084 cholesterol-ester-linolen + 0.0133 cholesterol-ester-myrist + 0.0004 cholesterol-ester-nanode + 0.1545 cholesterol-ester-ol + 0.222 cholesterol-ester-palm + 0.0219 cholesterol-ester-palmn + 0.0004 cholesterol-ester-penta + 0.1498 cholesterol-ester-stea + 0.0004 cholesterol-ester-tetraco + 0.0004 cholesterol-ester-trico + 0.0004 cholesterol-ester-tridec | lysosome | - | - | - Closed in the default model.
MAR05244 | 165 2-lysolecithin pool + apoB100 + 7 apoE + 500 cholesterol + 1645 cholesterol-ester pool + H+ + 2165 PC-LD pool + 185 PE-LD pool + PI pool + 755 SM pool + 10385 TAG-VLDL pool => VLDL | endoplasmic reticulum | - | - | - Closed in the default model.
MAR05247 | chylomicron remnant => 2-lysolecithin pool + apoB48 + apoE + 2 cholesterol + 3 cholesterol-ester pool + 2 H+ + PC-LD pool + PE-LD pool + PI pool + PS-LD pool + SM pool + 90 TAG-chylomicron pool | lysosome | - | - | -
MAR09022 | TAG-extraction => 0.5 TAG-chylomicron pool + 0.5 TAG-VLDL pool | extracellular | - | - | -
1-acylglycerol-3-phosphate pool formation and breakdown | 1-acylglycerol-3P pool => 0.0004 1-acylglycerol-3P-10,13,16,19-doco + 0.0004 1-acylglycerol-3P-10,13,16-docosa + 0.0004 1-acylglycerol-3P-10-heptade + 0.0004 1-acylglycerol-3P-11,14,17-eico + 0.0004 1-acylglycerol-3P-11,14-eicosa + 0.0004 1-acylglycerol-3P-11-docose + 0.0004 1-acylglycerol-3P-11-eico + 0.0004 1-acylglycerol-3P-12,15,18,21-tetra + 0.0004 1-acylglycerol-3P-13,16,19-doco + 0.0004 1-acylglycerol-3P-13,16-docosa + 0.0004 1-acylglycerol-3P-13-docose + 0.0004 1-acylglycerol-3P-13-eicose + 0.0004 1-acylglycerol-3P-13-octade + 0.0004 1-acylglycerol-3P-15-tetra + 0.0278 1-acylglycerol-3P-4,7,10,13,16,19-doco + 0.0038 1-acylglycerol-3P-4,7,10,13,16-docosa + 0.0116 1-acylglycerol-3P-5,8,11,14,17-eico + 0.0004 1-acylglycerol-3P-5,8,11-eico + 0.0004 1-acylglycerol-3P-5-tetrade + 0.0004 1-acylglycerol-3P-6,9,12,15,18,21-tetra + 0.0004 1-acylglycerol-3P-6,9,12,15,18-tetraco + 0.0025 1-acylglycerol-3P-6,9,12,15-octa + 0.0004 1-acylglycerol-3P-6,9-octa + 0.0059 1-acylglycerol-3P-7,10,13,16,19-docosa + 0.0014 1-acylglycerol-3P-7,10,13,16-docosa + 0.0004 1-acylglycerol-3P-7-hexade + 0.0004 1-acylglycerol-3P-7-octade + 0.0004 1-acylglycerol-3P-7-tetrade + 0.0115 1-acylglycerol-3P-8,11,14,17-eico + 0.0004 1-acylglycerol-3P-8,11-eico + 0.0004 1-acylglycerol-3P-9,12,15,18,21-tetra + 0.0004 1-acylglycerol-3P-9,12,15,18-tetraco + 0.0004 1-acylglycerol-3P-9-eicose + 0.0004 1-acylglycerol-3P-9-heptade + 0.0004 1-acylglycerol-3P-9-octade + 0.0004 1-acylglycerol-3P-9-tetrade + 0.1083 1-acylglycerol-3P-arach + 0.025 1-acylglycerol-3P-cis-vac + 0.0215 1-acylglycerol-3P-dihomo-gamma + 0.0004 1-acylglycerol-3P-docosa + 0.0004 1-acylglycerol-3P-eico + 0.0029 1-acylglycerol-3P-gamma-lin + 0.0004 1-acylglycerol-3P-heneico + 0.0004 1-acylglycerol-3P-heptade + 0.0004 1-acylglycerol-3P-hexacosa + 0.0004 1-acylglycerol-3P-hexecose + 0.0004 1-acylglycerol-3P-laur + 0.1915 1-acylglycerol-3P-lin + 0.0084 1-acylglycerol-3P-linolen + 0.0133 1-acylglycerol-3P-myrist + 0.0004 1-acylglycerol-3P-nanode + 0.1545 1-acylglycerol-3P-ol + 0.222 1-acylglycerol-3P-palm + 0.0219 1-acylglycerol-3P-palmn + 0.0004 1-acylglycerol-3P-pentade + 0.1498 1-acylglycerol-3P-stea + 0.0004 1-acylglycerol-3P-tetraco + 0.0004 1-acylglycerol-3P-trico + 0.0004 1-acylglycerol-3P-tridec | cytosol | - | - | - Closed in the default model.
MAR00561 | 0.0001 1-acylglycerol-3P-10,13,16,19-doco + 0.0001 1-acylglycerol-3P-10,13,16-docosa + 0.0001 1-acylglycerol-3P-10-heptade + 0.0001 1-acylglycerol-3P-11,14,17-eico + 0.0001 1-acylglycerol-3P-11,14-eicosa + 0.0001 1-acylglycerol-3P-11-docose + 0.0001 1-acylglycerol-3P-11-eico + 0.0001 1-acylglycerol-3P-12,15,18,21-tetra + 0.0001 1-acylglycerol-3P-13,16,19-doco + 0.0001 1-acylglycerol-3P-13,16-docosa + 0.0001 1-acylglycerol-3P-13-docose + 0.0001 1-acylglycerol-3P-13-eicose + 0.0001 1-acylglycerol-3P-13-octade + 0.0001 1-acylglycerol-3P-15-tetra + 0.0081 1-acylglycerol-3P-4,7,10,13,16,19-doco + 0.0016 1-acylglycerol-3P-4,7,10,13,16-docosa + 0.0003 1-acylglycerol-3P-5,8,11,14,17-eico + 0.0001 1-acylglycerol-3P-5,8,11-eico + 0.0001 1-acylglycerol-3P-5-tetrade + 0.0001 1-acylglycerol-3P-6,9,12,15,18,21-tetra + 0.0001 1-acylglycerol-3P-6,9,12,15,18-tetraco + 0.0025 1-acylglycerol-3P-6,9,12,15-octa + 0.0001 1-acylglycerol-3P-6,9-octa + 0.0018 1-acylglycerol-3P-7,10,13,16,19-docosa + 0.0032 1-acylglycerol-3P-7,10,13,16-docosa + 0.0229 1-acylglycerol-3P-7-hexade + 0.0001 1-acylglycerol-3P-7-octade + 0.0001 1-acylglycerol-3P-7-tetrade + 0.0001 1-acylglycerol-3P-8,11,14,17-eico + 0.0001 1-acylglycerol-3P-8,11-eico + 0.0001 1-acylglycerol-3P-9,12,15,18,21-tetra + 0.0001 1-acylglycerol-3P-9,12,15,18-tetraco + 0.0001 1-acylglycerol-3P-9-eicose + 0.0001 1-acylglycerol-3P-9-heptade + 0.0001 1-acylglycerol-3P-9-octade + 0.0001 1-acylglycerol-3P-9-tetrade + 0.0521 1-acylglycerol-3P-arach + 0.0217 1-acylglycerol-3P-cis-vac + 0.0023 1-acylglycerol-3P-dihomo-gamma + 0.0001 1-acylglycerol-3P-docosa + 0.0001 1-acylglycerol-3P-eico + 0.003 1-acylglycerol-3P-gamma-lin + 0.0001 1-acylglycerol-3P-heneico + 0.0001 1-acylglycerol-3P-heptade + 0.0001 1-acylglycerol-3P-hexacosa + 0.0001 1-acylglycerol-3P-hexecose + 0.0001 1-acylglycerol-3P-laur + 0.281 1-acylglycerol-3P-lin + 0.0119 1-acylglycerol-3P-linolen + 0.0024 1-acylglycerol-3P-myrist + 0.0001 1-acylglycerol-3P-nanode + 0.4226 1-acylglycerol-3P-ol + 0.12 1-acylglycerol-3P-palm + 0.0001 1-acylglycerol-3P-palmn + 0.0001 1-acylglycerol-3P-pentade + 0.0384 1-acylglycerol-3P-stea + 0.0001 1-acylglycerol-3P-tetraco + 0.0001 1-acylglycerol-3P-trico + 0.0001 1-acylglycerol-3P-tridec => 1-acylglycerol-3P-bile-PC pool | cytosol | - | - | 3111757 Closed in the default model.
acyl-CoA pool formation and breakdown | acyl-CoA pool => 0.0004 (10Z)-heptadecenoyl-CoA + 0.0004 (11Z)-docosenoyl-CoA + 0.0004 (11Z)-eicosenoyl-CoA + 0.0004 (11Z,14Z)-eicosadienoyl-CoA + 0.0004 (11Z,14Z,17Z)-eicosatrienoyl-CoA + 0.0004 (13Z)-docosenoyl-CoA + 0.0004 (13Z)-eicosenoyl-CoA + 0.0004 (13Z)-octadecenoyl-CoA + 0.0004 (13Z,16Z)-docosadienoyl-CoA + 0.0004 (15Z)-tetracosenoyl-CoA + 0.0038 (4Z,7Z,10Z,13Z,16Z)-docosapentaenoyl-CoA + 0.0278 (4Z,7Z,10Z,13Z,16Z,19Z)-docosahexaenoyl-CoA + 0.0004 (5Z,8Z,11Z)-eicosatrienoyl-CoA + 0.0116 (5Z,8Z,11Z,14Z,17Z)-eicosapentaenoyl-CoA + 0.0004 (6Z,9Z)-octadecadienoyl-CoA + 0.0025 (6Z,9Z,12Z,15Z)-octadecatetraenoyl-CoA + 0.0004 (6Z,9Z,12Z,15Z,18Z)-tetracosapentaenoyl-CoA + 0.0004 (6Z,9Z,12Z,15Z,18Z,21Z)-tetracosahexaenoyl-CoA + 0.0004 (7Z)-octadecenoyl-CoA + 0.0004 (7Z)-tetradecenoyl-CoA + 0.0014 (7Z,10Z,13Z,16Z)-docosatetraenoyl-CoA + 0.0059 (7Z,10Z,13Z,16Z,19Z)-docosapentaenoyl-CoA + 0.0004 (8Z,11Z)-eicosadienoyl-CoA + 0.0115 (8Z,11Z,14Z,17Z)-eicosatetraenoyl-CoA + 0.0004 (9E)-octadecenoyl-CoA + 0.0004 (9E)-tetradecenoyl-CoA + 0.0004 (9Z,12Z,15Z,18Z)-tetracosatetraenoyl-CoA + 0.0004 (9Z,12Z,15Z,18Z,21Z)-tetracosapentaenoyl-CoA + 0.0004 10,13,16,19-docosatetraenoyl-CoA + 0.0004 10,13,16-docosatrienoyl-CoA + 0.0004 12,15,18,21-tetracosatetraenoyl-CoA + 0.0004 13,16,19-docosatrienoyl-CoA + 0.0004 5-tetradecenoyl-CoA + 0.0004 7-hexadecenoyl-CoA + 0.0004 9-eicosenoyl-CoA + 0.0004 9-heptadecenoyl-CoA + 0.1083 arachidonyl-CoA + 0.025 cis-vaccenoyl-CoA + 0.0215 dihomo-gamma-linolenoyl-CoA + 0.0004 docosanoyl-CoA + 0.0004 eicosanoyl-CoA + 0.0029 gamma-linolenoyl-CoA + 0.0004 heneicosanoyl-CoA + 0.0004 heptadecanoyl-CoA + 0.0004 hexacosanoyl-CoA + 0.0004 hexacosenoyl-CoA + 0.0004 lauroyl-CoA + 0.0084 linolenoyl-CoA + 0.1915 linoleoyl-CoA + 0.0133 myristoyl-CoA + 0.0004 nonadecanoyl-CoA + 0.1545 oleoyl-CoA + 0.0219 palmitoleoyl-CoA + 0.222 palmitoyl-CoA + 0.0004 pentadecanoyl-CoA + 0.1498 stearoyl-CoA + 0.0004 tetracosanoyl-CoA + 0.0004 tricosanoyl-CoA + 0.0004 tridecanoyl-CoA | cytosol | - | - | - Closed in the default model.
MAR00553 | 0.0001 (10Z)-heptadecenoyl-CoA + 0.0001 (11Z)-docosenoyl-CoA + 0.0001 (11Z)-eicosenoyl-CoA + 0.0001 (11Z,14Z)-eicosadienoyl-CoA + 0.0001 (11Z,14Z,17Z)-eicosatrienoyl-CoA + 0.0001 (13Z)-docosenoyl-CoA + 0.0001 (13Z)-eicosenoyl-CoA + 0.0001 (13Z)-octadecenoyl-CoA + 0.0001 (13Z,16Z)-docosadienoyl-CoA + 0.0001 (15Z)-tetracosenoyl-CoA + 0.0016 (4Z,7Z,10Z,13Z,16Z)-docosapentaenoyl-CoA + 0.0081 (4Z,7Z,10Z,13Z,16Z,19Z)-docosahexaenoyl-CoA + 0.0001 (5Z,8Z,11Z)-eicosatrienoyl-CoA + 0.0003 (5Z,8Z,11Z,14Z,17Z)-eicosapentaenoyl-CoA + 0.0001 (6Z,9Z)-octadecadienoyl-CoA + 0.0025 (6Z,9Z,12Z,15Z)-octadecatetraenoyl-CoA + 0.0001 (6Z,9Z,12Z,15Z,18Z)-tetracosapentaenoyl-CoA + 0.0001 (6Z,9Z,12Z,15Z,18Z,21Z)-tetracosahexaenoyl-CoA + 0.0001 (7Z)-octadecenoyl-CoA + 0.0001 (7Z)-tetradecenoyl-CoA + 0.0032 (7Z,10Z,13Z,16Z)-docosatetraenoyl-CoA + 0.0018 (7Z,10Z,13Z,16Z,19Z)-docosapentaenoyl-CoA + 0.0001 (8Z,11Z)-eicosadienoyl-CoA + 0.0001 (8Z,11Z,14Z,17Z)-eicosatetraenoyl-CoA + 0.0001 (9E)-octadecenoyl-CoA + 0.0001 (9E)-tetradecenoyl-CoA + 0.0001 (9Z,12Z,15Z,18Z)-tetracosatetraenoyl-CoA + 0.0001 (9Z,12Z,15Z,18Z,21Z)-tetracosapentaenoyl-CoA + 0.0001 10,13,16,19-docosatetraenoyl-CoA + 0.0001 10,13,16-docosatrienoyl-CoA + 0.0001 12,15,18,21-tetracosatetraenoyl-CoA + 0.0001 13,16,19-docosatrienoyl-CoA + 0.0001 5-tetradecenoyl-CoA + 0.0229 7-hexadecenoyl-CoA + 0.0001 9-eicosenoyl-CoA + 0.0001 9-heptadecenoyl-CoA + 0.0521 arachidonyl-CoA + 0.0217 cis-vaccenoyl-CoA + 0.0023 dihomo-gamma-linolenoyl-CoA + 0.0001 docosanoyl-CoA + 0.0001 eicosanoyl-CoA + 0.003 gamma-linolenoyl-CoA + 0.0001 heneicosanoyl-CoA + 0.0001 heptadecanoyl-CoA + 0.0001 hexacosanoyl-CoA + 0.0001 hexacosenoyl-CoA + 0.0001 lauroyl-CoA + 0.0119 linolenoyl-CoA + 0.281 linoleoyl-CoA + 0.0024 myristoyl-CoA + 0.0001 nonadecanoyl-CoA + 0.4226 oleoyl-CoA + 0.0001 palmitoleoyl-CoA + 0.12 palmitoyl-CoA + 0.0001 pentadecanoyl-CoA + 0.0384 stearoyl-CoA + 0.0001 tetracosanoyl-CoA + 0.0001 tricosanoyl-CoA + 0.0001 tridecanoyl-CoA => acyl-CoA-bile-PC pool | cytosol | - | - | 3111757 Closed in the default model.
cholesterol-ester pool formation and breakdown | cholesterol-ester pool <=> 0.0004 cholesterol-ester-10,13,16,19-docosa + 0.0004 cholesterol-ester-10,13,16-docosa + 0.0004 cholesterol-ester-10-hepta + 0.0004 cholesterol-ester-11,14,17-eico + 0.0004 cholesterol-ester-11,14-eicosa + 0.0004 cholesterol-ester-11-docose + 0.0004 cholesterol-ester-11-eico + 0.0004 cholesterol-ester-12,15,18,21-tetracosa + 0.0004 cholesterol-ester-13,16,19-doco + 0.0004 cholesterol-ester-13,16-docosa + 0.0004 cholesterol-ester-13-docose + 0.0004 cholesterol-ester-13-eicose + 0.0004 cholesterol-ester-13-octade + 0.0004 cholesterol-ester-15-tetra + 0.0278 cholesterol-ester-4,7,10,13,16,19-doco + 0.0038 cholesterol-ester-4,7,10,13,16-docosa + 0.0116 cholesterol-ester-5,8,11,14,17-eico + 0.0004 cholesterol-ester-5,8,11-eico + 0.0004 cholesterol-ester-5-tetra + 0.0004 cholesterol-ester-6,9,12,15,18,21-tetra + 0.0004 cholesterol-ester-6,9,12,15,18-tetraco + 0.0025 cholesterol-ester-6,9,12,15-octa + 0.0004 cholesterol-ester-6,9-octa + 0.0059 cholesterol-ester-7,10,13,16,19-docosa + 0.0014 cholesterol-ester-7,10,13,16-docosa + 0.0004 cholesterol-ester-7-hexa + 0.0004 cholesterol-ester-7-octade + 0.0004 cholesterol-ester-7-tetrade + 0.0115 cholesterol-ester-8,11,14,17-eico + 0.0004 cholesterol-ester-8,11-eico + 0.0004 cholesterol-ester-9,12,15,18,21-tetra + 0.0004 cholesterol-ester-9,12,15,18-tetraco + 0.0004 cholesterol-ester-9-eicose + 0.0004 cholesterol-ester-9-heptade + 0.0004 cholesterol-ester-9-octa + 0.0004 cholesterol-ester-9-tetrade + 0.1083 cholesterol-ester-arach + 0.025 cholesterol-ester-cis-vac + 0.0215 cholesterol-ester-dihomo-gamma + 0.0004 cholesterol-ester-docosa + 0.0004 cholesterol-ester-eico + 0.0029 cholesterol-ester-gamma-lin + 0.0004 cholesterol-ester-heneico + 0.0004 cholesterol-ester-hepta + 0.0004 cholesterol-ester-hexacosa + 0.0004 cholesterol-ester-hexecose + 0.0004 cholesterol-ester-laur + 0.1915 cholesterol-ester-lin + 0.0084 cholesterol-ester-linolen + 0.0133 cholesterol-ester-myrist + 0.0004 cholesterol-ester-nanode + 0.1545 cholesterol-ester-ol + 0.222 cholesterol-ester-palm + 0.0219 cholesterol-ester-palmn + 0.0004 cholesterol-ester-penta + 0.1498 cholesterol-ester-stea + 0.0004 cholesterol-ester-tetraco + 0.0004 cholesterol-ester-trico + 0.0004 cholesterol-ester-tridec | endoplasmic reticulum | - | - | -
MAR00031 | 0.19 1,2-diacylglycerol-LD-TAG pool + 0.0014 1-acyl-PE pool + 0.0024 1-radyl-2-acyl-sn-glycero-3-phosphocholine + 0.0006 2-lysolecithin pool + 0.005 cholesterol + 0.34 cholesterol-ester pool + 0.0008 O-1-alk-1-enyl-2-acyl-sn-glycero-3-phosphoethanolamine + 0.0092 PC-LD pool + 0.0034 PE-LD pool + 0.0016 PI pool + 0.0002 PS-LD pool + 0.0004 SM pool + 0.44 TAG-LD pool + 0.005 fatty acid pool => lipid droplet | cytosol | - | PLIN3 or FITM1 or PLIN2 or PLIN1 or PLIN4 or BSCL2 or CIDEA or FITM2 | -
MAR00032 | lipid droplet => 0.19 1,2-diacylglycerol-LD-TAG pool + 0.0014 1-acyl-PE pool + 0.0024 1-radyl-2-acyl-sn-glycero-3-phosphocholine + 0.0006 2-lysolecithin pool + 0.005 cholesterol + 0.34 cholesterol-ester pool + 0.0008 O-1-alk-1-enyl-2-acyl-sn-glycero-3-phosphoethanolamine + 0.0092 PC-LD pool + 0.0034 PE-LD pool + 0.0016 PI pool + 0.0002 PS-LD pool + 0.0004 SM pool + 0.44 TAG-LD pool + 0.005 fatty acid pool | cytosol | - | PRKACA or PRKACB or PRKACG or FABP4 or PPP1CA or PPP1CC or PPP1CB | -
Fatty acid pool formation and breakdown | fatty acid pool => 0.0004 (10Z)-heptadecenoic acid + 0.0004 (11Z,14Z)-eicosadienoic acid + 0.0004 (11Z,14Z,17Z)-eicosatrienoic acid + 0.0004 (13Z)-eicosenoic acid + 0.0004 (13Z)-octadecenoic acid + 0.0004 (13Z,16Z)-docosadienoic acid + 0.0038 (4Z,7Z,10Z,13Z,16Z)-DPA + 0.0004 (6Z,9Z)-octadecadienoic acid + 0.0004 (6Z,9Z,12Z,15Z,18Z)-TPA + 0.0004 (6Z,9Z,12Z,15Z,18Z,21Z)-THA + 0.0004 (7Z)-octadecenoic acid + 0.0004 (7Z)-tetradecenoic acid + 0.0004 (9E)-tetradecenoic acid + 0.0004 (9Z,12Z,15Z,18Z)-TTA + 0.0004 (9Z,12Z,15Z,18Z,21Z)-TPA + 0.0004 10,13,16,19-docosatetraenoic acid + 0.0004 10,13,16-docosatriynoic acid + 0.0004 12,15,18,21-tetracosatetraenoic acid + 0.0004 13,16,19-docosatrienoic acid + 0.0004 7-palmitoleic acid + 0.0004 8,11-eicosadienoic acid + 0.0004 9-eicosenoic acid + 0.0004 9-heptadecylenic acid + 0.0014 adrenic acid + 0.1083 arachidonate + 0.0004 behenic acid + 0.0004 cerotic acid + 0.0004 cis-cetoleic acid + 0.0004 cis-erucic acid + 0.0004 cis-gondoic acid + 0.025 cis-vaccenic acid + 0.0278 DHA + 0.0215 dihomo-gamma-linolenate + 0.0059 DPA + 0.0004 eicosanoate + 0.0004 elaidate + 0.0116 EPA + 0.0029 gamma-linolenate + 0.0004 henicosanoic acid + 0.0004 lauric acid + 0.0004 lignocerate + 0.1915 linoleate + 0.0084 linolenate + 0.0004 margaric acid + 0.0004 mead acid + 0.0133 myristic acid + 0.0004 nervonic acid + 0.0004 nonadecylic acid + 0.1545 oleate + 0.0115 omega-3-arachidonic acid + 0.222 palmitate + 0.0219 palmitolate + 0.0004 pentadecylic acid + 0.0004 physeteric acid + 0.1498 stearate + 0.0025 stearidonic acid + 0.0004 tricosanoic acid + 0.0004 tridecylic acid + 0.0004 ximenic acid | cytosol | - | - | - Closed in the default model.

Genes: MGLL, ABHD12, ABHD6, LPL, PLIN3, FITM1, PLIN2, PLIN1, PLIN4, BSCL2, CIDEA, FITM2, PRKACA, PRKACB, PRKACG, FABP4, PPP1CA, PPP1CC, PPP1CB